One subsystem of AGORA2 Bacteroides vulgatus ERR2230086, a genome-scale metabolic model of Bacteroides vulgatus ERR2230086, version 2.01: 20 reactions and 21 genes.

1. Deoxyribokinase, EC 2.7.1.15
   ATP + 2-deoxy-D-ribose -> 2-deoxy-D-ribose 5-phosphate(2-) + ADP + proton  (cytosol)
   Genes: ERR2230086.contigs.RAST.CDS.3231

2. 2-Deoxy-D-ribose-5-phosphate acetaldehyde-lyase, EC 4.1.2.4
   2-deoxy-D-ribose 5-phosphate(2-) <-> Acetaldehyde + Glyceraldehyde 3-phosphate  (cytosol)
   Genes: ERR2230086.contigs.RAST.CDS.2745

3. Transaldolase, EC 2.2.1.2
   Glyceraldehyde 3-phosphate + Sedoheptulose 7-phosphate <-> D-Erythrose 4-phosphate + D-Fructose 6-phosphate  (cytosol)
   Genes: ERR2230086.contigs.RAST.CDS.3330

4. Sedoheptulose 1,7-bisphosphate D-glyceraldehyde-3-phosphate-lyase, EC 4.1.2.13
   Sedoheptulose 1,7-bisphosphate <-> Dihydroxyacetone phosphate + D-Erythrose 4-phosphate  (cytosol)
   Genes: ERR2230086.contigs.RAST.CDS.2049 or (ERR2230086.contigs.RAST.CDS.354 or ERR2230086.contigs.RAST.CDS.716)

5. Transketolase, EC 2.2.1.1
   D-Erythrose 4-phosphate + D-xylulose 5-phosphate(2-) <-> D-Fructose 6-phosphate + Glyceraldehyde 3-phosphate  (cytosol)
   Genes: ERR2230086.contigs.RAST.CDS.4430 or ERR2230086.contigs.RAST.CDS.2382 or ERR2230086.contigs.RAST.CDS.2383

6. Transketolase, EC 2.2.1.1
   alpha-D-Ribose 5-phosphate + D-xylulose 5-phosphate(2-) <-> Glyceraldehyde 3-phosphate + Sedoheptulose 7-phosphate  (cytosol)
   Genes: ERR2230086.contigs.RAST.CDS.4430 or ERR2230086.contigs.RAST.CDS.2382 or ERR2230086.contigs.RAST.CDS.2383

7. ATPSedoheptulose 7-phosphate 1-phosphotransferase, EC 2.7.1.11
   ATP + Sedoheptulose 7-phosphate -> ADP + proton + Sedoheptulose 1,7-bisphosphate  (cytosol)
   Genes: ERR2230086.contigs.RAST.CDS.3690 or ERR2230086.contigs.RAST.CDS.2525 or ERR2230086.contigs.RAST.CDS.2564 or ERR2230086.contigs.RAST.CDS.350

8. 2-dehydro-3-deoxy-phosphogluconate aldolase, EC 4.1.2.14
   2-Dehydro-3-deoxy-D-gluconate 6-phosphate -> Glyceraldehyde 3-phosphate + Pyruvate  (cytosol)

9. beta-D-Glucose-6-phosphateNADP+ 1-oxoreductase, EC 1.1.1.49
   beta-D-glucose 6-phosphate + Nicotinamide adenine dinucleotide phosphate <-> 6-phospho-D-glucono-1,5-lactone + proton + Nicotinamide adenine dinucleotide phosphate - reduced  (cytosol)
   Genes: ERR2230086.contigs.RAST.CDS.381

10. 6-Phosphogluconolactonase, EC 3.1.1.31
   6-phospho-D-glucono-1,5-lactone + Water -> 6-Phospho-D-gluconate + proton  (cytosol)
   Genes: ERR2230086.contigs.RAST.CDS.382

11. Phosphogluconate Dehydrogenase, EC 1.1.1.351, 1.1.1.44
   6-Phospho-D-gluconate + Nicotinamide adenine dinucleotide phosphate -> Carbon dioxide + Nicotinamide adenine dinucleotide phosphate - reduced + D-ribulose 5-phosphate(2-)  (cytosol)
   Genes: ERR2230086.contigs.RAST.CDS.380

12. Ribulose 5-Phosphate 3-Epimerase, EC 5.1.3.1
   D-ribulose 5-phosphate(2-) <-> D-xylulose 5-phosphate(2-)  (cytosol)
   Genes: ERR2230086.contigs.RAST.CDS.673

13. Ribose-5-Phosphate Isomerase, EC 5.3.1.6
   alpha-D-Ribose 5-phosphate <-> D-ribulose 5-phosphate(2-)  (cytosol)
   Genes: ERR2230086.contigs.RAST.CDS.4429

14. phosphogluconate dehydrogenase, NAD-dependent
   6-Phospho-D-gluconate + Nicotinamide adenine dinucleotide -> Carbon dioxide + Nicotinamide adenine dinucleotide - reduced + D-ribulose 5-phosphate(2-)  (cytosol)
   Genes: ERR2230086.contigs.RAST.CDS.380

15. glucose 6-phosphate dehydrogenase
   D-Glucose 6-phosphate + Nicotinamide adenine dinucleotide phosphate -> 6-phospho-D-glucono-1,5-lactone + proton + Nicotinamide adenine dinucleotide phosphate - reduced  (cytosol)
   Genes: ERR2230086.contigs.RAST.CDS.381

16. Ribokinase, EC 2.7.1.15
   ATP + D-ribose -> ADP + proton + alpha-D-Ribose 5-phosphate  (cytosol)
   Genes: ERR2230086.contigs.RAST.CDS.3231

17. Phosphoribosylpyrophosphate Synthetase, EC 2.7.6.1
   ATP + alpha-D-Ribose 5-phosphate <-> AMP + proton + 5-Phospho-alpha-D-ribose 1-diphosphate  (cytosol)
   Genes: ERR2230086.contigs.RAST.CDS.1633

18. D-Ribulokinase, EC 2.7.1.47
   ATP + D-ribulose -> ADP + proton + D-ribulose 5-phosphate(2-)  (cytosol)
   Genes: ERR2230086.contigs.RAST.CDS.4431

19. L-ribulokinase (L-ribulose), EC 2.7.1.16
   ATP + L-Ribulose -> ADP + proton + L-Ribulose 5-phosphate  (cytosol)
   Genes: ERR2230086.contigs.RAST.CDS.4431

20. Xylulokinase, EC 2.7.1.17
   ATP + D-xylulose -> ADP + proton + D-xylulose 5-phosphate(2-)  (cytosol)
   Genes: ERR2230086.contigs.RAST.CDS.4094

Subsystem: Pentose phosphate pathway